Model Exported from COBRA Toolbox (hongzhonglu/yeast_GEM_multi_omics_analysis): Inositol phosphate metabolism
Organism: Saccharomyces cerevisiae S288C
113 reactions and 14 genes.

reaction | equation | compartment | EC | gene rule | PMID
4PP-IP5 depyrophosphorylation to IP6 | 4-diphospho-1D-myo-inositol pentakisphosphate + H2O → H+ + myo-inositol hexakisphosphate + phosphate | cytoplasm | - | VIP1 or DDP1 | -
5-diphosphoinositol-1,2,3,4,6-pentakisphosphate diphosphohydrolase | 5-diphospho-1D-myo-inositol pentakisphosphate + H2O → H+ + myo-inositol hexakisphosphate + phosphate | cytoplasm | - | DDP1 | -
5PP-IP5 pyrophosphorylation to 4,5-PP2-IP4 | 5-diphospho-1D-myo-inositol pentakisphosphate + 2 H+ + phosphate ⇌ 4,5-bis(diphospho)-1D-myo-inositol tetrakisphosphate + H2O | cytoplasm | - | VIP1 | -
5PP-IP5 pyrophosphorylation to 5,6-PP2-IP4 | 5-diphospho-1D-myo-inositol pentakisphosphate + 2 H+ + phosphate ⇌ 5,6-bis(diphospho)-1D-myo-inositol tetrakisphosphate + H2O | cytoplasm | - | VIP1 | -
diphosphoinositol-1,3,4,6-tetrakisphosphate diphosphohydrolase | 5,6-bis(diphospho)-1D-myo-inositol tetrakisphosphate + 3 H2O → 3 H+ + myo-inositol 1,3,4,5,6-pentakisphosphate + 3 phosphate | cytoplasm | - | DDP1 | -
6PP-IP5 depyrophosphorylation to IP6 | 6-diphospho-1D-myo-inositol pentakisphosphate + H2O → H+ + myo-inositol hexakisphosphate + phosphate | cytoplasm | - | VIP1 or DDP1 | -
inositol-1,3,4,5,6-pentakisphosphate 2-kinase | ATP + myo-inositol 1,3,4,5,6-pentakisphosphate → ADP + H+ + myo-inositol hexakisphosphate | cytoplasm | - | IPK1 | -
myo-inositol-1-phosphate synthase | D-glucose 6-phosphate → 1D-myo-inositol 1-phosphate | cytoplasm | - | INO1 | -
myo-inositol 1-phosphatase | 1D-myo-inositol 1-phosphate + H2O → myo-inositol + phosphate | cytoplasm | - | INM2 or INM1 | -
PI synthase (1-16:0, 2-16:1), ER membrane | CDP-diacylglycerol (1-16:0, 2-16:1) + myo-inositol → 2 H+ + CMP + 1-phosphatidyl-1D-myo-inositol (1-16:0, 2-16:1) | cytoplasm | - | PIS1 | -
PI synthase (1-16:1, 2-16:1), ER membrane | CDP-diacylglycerol (1-16:1, 2-16:1) + myo-inositol → 2 H+ + CMP + 1-phosphatidyl-1D-myo-inositol (1-16:1, 2-16:1) | cytoplasm | - | PIS1 | -
PI synthase (1-18:0, 2-16:1), ER membrane | CDP-diacylglycerol (1-18:0, 2-16:1) + myo-inositol → 2 H+ + CMP + 1-phosphatidyl-1D-myo-inositol (1-18:0, 2-16:1) | cytoplasm | - | PIS1 | -
PI synthase (1-18:1, 2-16:1), ER membrane | CDP-diacylglycerol (1-18:1, 2-16:1) + myo-inositol → 2 H+ + CMP + 1-phosphatidyl-1D-myo-inositol (1-18:1, 2-16:1) | cytoplasm | - | PIS1 | -
PI synthase (1-16:0, 2-18:1), ER membrane | CDP-diacylglycerol (1-16:0, 2-18:1) + myo-inositol → 2 H+ + CMP + 1-phosphatidyl-1D-myo-inositol (1-16:0, 2-18:1) | cytoplasm | - | PIS1 | -
PI synthase (1-16:1, 2-18:1), ER membrane | CDP-diacylglycerol (1-16:1, 2-18:1) + myo-inositol → 2 H+ + CMP + 1-phosphatidyl-1D-myo-inositol (1-16:1, 2-18:1) | cytoplasm | - | PIS1 | -
PI synthase (1-18:0, 2-18:1), ER membrane | CDP-diacylglycerol (1-18:0, 2-18:1) + myo-inositol → 2 H+ + CMP + 1-phosphatidyl-1D-myo-inositol (1-18:0, 2-18:1) | cytoplasm | - | PIS1 | -
PI synthase (1-18:1, 2-18:1), ER membrane | CDP-diacylglycerol (1-18:1, 2-18:1) + myo-inositol → 2 H+ + CMP + 1-phosphatidyl-1D-myo-inositol (1-18:1, 2-18:1) | cytoplasm | - | PIS1 | -
phosphatidylinositol 4-kinase (1-16:0, 2-16:1), Golgi membrane | H+ + 1-phosphatidyl-1D-myo-inositol (1-16:0, 2-16:1) + ATP → ADP + 1-phosphatidyl-1D-myo-inositol 4-phosphate (1-16:0, 2-16:1) | cytoplasm | - | FRQ1 and PIK1 | -
phosphatidylinositol 4-kinase (1-16:1, 2-16:1), Golgi membrane | H+ + ATP + 1-phosphatidyl-1D-myo-inositol (1-16:1, 2-16:1) → ADP + 1-phosphatidyl-1D-myo-inositol 4-phosphate (1-16:1, 2-16:1) | cytoplasm | - | FRQ1 and PIK1 | -
phosphatidylinositol 4-kinase (1-18:0, 2-16:1), Golgi membrane | H+ + ATP + 1-phosphatidyl-1D-myo-inositol (1-18:0, 2-16:1) → ADP + 1-phosphatidyl-1D-myo-inositol 4-phosphate (1-18:0, 2-16:1) | cytoplasm | - | FRQ1 and PIK1 | -
phosphatidylinositol 4-kinase (1-18:1, 2-16:1), Golgi membrane | H+ + ATP + 1-phosphatidyl-1D-myo-inositol (1-18:1, 2-16:1) → ADP + 1-phosphatidyl-1D-myo-inositol 4-phosphate (1-18:1, 2-16:1) | cytoplasm | - | FRQ1 and PIK1 | -
phosphatidylinositol 4-kinase (1-16:0, 2-18:1), Golgi membrane | H+ + ATP + 1-phosphatidyl-1D-myo-inositol (1-16:0, 2-18:1) → ADP + 1-phosphatidyl-1D-myo-inositol 4-phosphate (1-16:0, 2-18:1) | cytoplasm | - | FRQ1 and PIK1 | -
phosphatidylinositol 4-kinase (1-16:1, 2-18:1), Golgi membrane | H+ + ATP + 1-phosphatidyl-1D-myo-inositol (1-16:1, 2-18:1) → ADP + 1-phosphatidyl-1D-myo-inositol 4-phosphate (1-16:1, 2-18:1) | cytoplasm | - | FRQ1 and PIK1 | -
phosphatidylinositol 4-kinase (1-18:0, 2-18:1), Golgi membrane | H+ + ATP + 1-phosphatidyl-1D-myo-inositol (1-18:0, 2-18:1) → ADP + 1-phosphatidyl-1D-myo-inositol 4-phosphate (1-18:0, 2-18:1) | cytoplasm | - | FRQ1 and PIK1 | -
phosphatidylinositol 4-kinase (1-18:1, 2-18:1), Golgi membrane | H+ + ATP + 1-phosphatidyl-1D-myo-inositol (1-18:1, 2-18:1) → ADP + 1-phosphatidyl-1D-myo-inositol 4-phosphate (1-18:1, 2-18:1) | cytoplasm | - | FRQ1 and PIK1 | -
phosphatidylinositol 4-kinase (1-16:0, 2-16:1), nucleus | ATP + H+ + 1-phosphatidyl-1D-myo-inositol (1-16:0, 2-16:1) → ADP + 1-phosphatidyl-1D-myo-inositol 4-phosphate (1-16:0, 2-16:1) | cytoplasm | - | PIK1 | -
PI 4-P 5-kinase (1-16:0, 2-16:1), nucleus | ATP + H+ + 1-phosphatidyl-1D-myo-inositol 4-phosphate (1-16:0, 2-16:1) → ADP + 1-phosphatidyl-1D-myo-inositol 4,5-bisphosphate (1-16:0, 2-16:1) | cytoplasm | - | MSS4 | -
phosphatidylinositol 4-kinase (1-16:1, 2-16:1), nucleus | ATP + H+ + 1-phosphatidyl-1D-myo-inositol (1-16:1, 2-16:1) → ADP + 1-phosphatidyl-1D-myo-inositol 4-phosphate (1-16:1, 2-16:1) | cytoplasm | - | PIK1 | -
PI 4-P 5-kinase (1-16:1, 2-16:1), nucleus | ATP + H+ + 1-phosphatidyl-1D-myo-inositol 4-phosphate (1-16:1, 2-16:1) → ADP + 1-phosphatidyl-1D-myo-inositol 4,5-bisphosphate (1-16:1, 2-16:1) | cytoplasm | - | MSS4 | -
phosphatidylinositol 4-kinase (1-18:0, 2-16:1), nucleus | ATP + H+ + 1-phosphatidyl-1D-myo-inositol (1-18:0, 2-16:1) → ADP + 1-phosphatidyl-1D-myo-inositol 4-phosphate (1-18:0, 2-16:1) | cytoplasm | - | PIK1 | -
PI 4-P 5-kinase (1-18:0, 2-16:1), nucleus | ATP + H+ + 1-phosphatidyl-1D-myo-inositol 4-phosphate (1-18:0, 2-16:1) → ADP + 1-phosphatidyl-1D-myo-inositol 4,5-bisphosphate (1-18:0, 2-16:1) | cytoplasm | - | MSS4 | -
phosphatidylinositol 4-kinase (1-18:1, 2-16:1), nucleus | ATP + H+ + 1-phosphatidyl-1D-myo-inositol (1-18:1, 2-16:1) → ADP + 1-phosphatidyl-1D-myo-inositol 4-phosphate (1-18:1, 2-16:1) | cytoplasm | - | PIK1 | -
PI 4-P 5-kinase (1-18:1, 2-16:1), nucleus | ATP + H+ + 1-phosphatidyl-1D-myo-inositol 4-phosphate (1-18:1, 2-16:1) → ADP + 1-phosphatidyl-1D-myo-inositol 4,5-bisphosphate (1-18:1, 2-16:1) | cytoplasm | - | MSS4 | -
phosphatidylinositol 4-kinase (1-16:0, 2-18:1), nucleus | ATP + H+ + 1-phosphatidyl-1D-myo-inositol (1-16:0, 2-18:1) → ADP + 1-phosphatidyl-1D-myo-inositol 4-phosphate (1-16:0, 2-18:1) | cytoplasm | - | PIK1 | -
PI 4-P 5-kinase (1-16:0, 2-18:1), nucleus | ATP + H+ + 1-phosphatidyl-1D-myo-inositol 4-phosphate (1-16:0, 2-18:1) → ADP + 1-phosphatidyl-1D-myo-inositol 4,5-bisphosphate (1-16:0, 2-18:1) | cytoplasm | - | MSS4 | -
phosphatidylinositol 4-kinase (1-16:1, 2-18:1), nucleus | ATP + H+ + 1-phosphatidyl-1D-myo-inositol (1-16:1, 2-18:1) → ADP + 1-phosphatidyl-1D-myo-inositol 4-phosphate (1-16:1, 2-18:1) | cytoplasm | - | PIK1 | -
PI 4-P 5-kinase (1-16:1, 2-18:1), nucleus | ATP + H+ + 1-phosphatidyl-1D-myo-inositol 4-phosphate (1-16:1, 2-18:1) → ADP + 1-phosphatidyl-1D-myo-inositol 4,5-bisphosphate (1-16:1, 2-18:1) | cytoplasm | - | MSS4 | -
phosphatidylinositol 4-kinase (1-18:0, 2-18:1), nucleus | ATP + H+ + 1-phosphatidyl-1D-myo-inositol (1-18:0, 2-18:1) → ADP + 1-phosphatidyl-1D-myo-inositol 4-phosphate (1-18:0, 2-18:1) | cytoplasm | - | PIK1 | -
PI 4-P 5-kinase (1-18:0, 2-18:1), nucleus | ATP + H+ + 1-phosphatidyl-1D-myo-inositol 4-phosphate (1-18:0, 2-18:1) → ADP + 1-phosphatidyl-1D-myo-inositol 4,5-bisphosphate (1-18:0, 2-18:1) | cytoplasm | - | MSS4 | -
phosphatidylinositol 4-kinase (1-18:1, 2-18:1), nucleus | ATP + H+ + 1-phosphatidyl-1D-myo-inositol (1-18:1, 2-18:1) → ADP + 1-phosphatidyl-1D-myo-inositol 4-phosphate (1-18:1, 2-18:1) | cytoplasm | - | PIK1 | -
PI 4-P 5-kinase (1-18:1, 2-18:1), nucleus | ATP + H+ + 1-phosphatidyl-1D-myo-inositol 4-phosphate (1-18:1, 2-18:1) → ADP + 1-phosphatidyl-1D-myo-inositol 4,5-bisphosphate (1-18:1, 2-18:1) | cytoplasm | - | MSS4 | -
PI 3,5-P2 phosphatase (1-16:0, 2-16:1), cell envelope | H2O + 1-phosphatidyl-1D-myo-inositol 3,5-bisphosphate (1-16:0, 2-16:1) → 2 H+ + 1-phosphatidyl-1D-myo-inositol 3-phosphate (1-16:0, 2-16:1) + phosphate | cytoplasm | - | INP52 or INP53 | -
PI 3-P phosphatase (1-16:0, 2-16:1), cell envelope | H2O + 1-phosphatidyl-1D-myo-inositol 3-phosphate (1-16:0, 2-16:1) → 2 H+ + 1-phosphatidyl-1D-myo-inositol (1-16:0, 2-16:1) + phosphate | cytoplasm | - | INP52 or INP53 | -
PI 3,5-P2 phosphatase (1-16:1, 2-16:1), cell envelope | H2O + 1-phosphatidyl-1D-myo-inositol 3,5-bisphosphate (1-16:1, 2-16:1) → 2 H+ + phosphate + 1-phosphatidyl-1D-myo-inositol 3-phosphate (1-16:1, 2-16:1) | cytoplasm | - | INP52 or INP53 | -
PI 3-P phosphatase (1-16:1, 2-16:1), cell envelope | H2O + 1-phosphatidyl-1D-myo-inositol 3-phosphate (1-16:1, 2-16:1) → 2 H+ + 1-phosphatidyl-1D-myo-inositol (1-16:1, 2-16:1) + phosphate | cytoplasm | - | INP52 or INP53 | -
PI 3,5-P2 phosphatase (1-18:0, 2-16:1), cell envelope | H2O + 1-phosphatidyl-1D-myo-inositol 3,5-bisphosphate (1-18:0, 2-16:1) → 2 H+ + phosphate + 1-phosphatidyl-1D-myo-inositol 3-phosphate (1-18:0, 2-16:1) | cytoplasm | - | INP52 or INP53 | -
PI 3-P phosphatase (1-18:0, 2-16:1), cell envelope | H2O + 1-phosphatidyl-1D-myo-inositol 3-phosphate (1-18:0, 2-16:1) → 2 H+ + 1-phosphatidyl-1D-myo-inositol (1-18:0, 2-16:1) + phosphate | cytoplasm | - | INP52 or INP53 | -
PI 3,5-P2 phosphatase (1-18:1, 2-16:1), cell envelope | H2O + 1-phosphatidyl-1D-myo-inositol 3,5-bisphosphate (1-18:1, 2-16:1) → 2 H+ + phosphate + 1-phosphatidyl-1D-myo-inositol 3-phosphate (1-18:1, 2-16:1) | cytoplasm | - | INP52 or INP53 | -
PI 3-P phosphatase (1-18:1, 2-16:1), cell envelope | H2O + 1-phosphatidyl-1D-myo-inositol 3-phosphate (1-18:1, 2-16:1) → 2 H+ + 1-phosphatidyl-1D-myo-inositol (1-18:1, 2-16:1) + phosphate | cytoplasm | - | INP52 or INP53 | -
PI 3,5-P2 phosphatase (1-16:0, 2-18:1), cell envelope | H2O + 1-phosphatidyl-1D-myo-inositol 3,5-bisphosphate (1-16:0, 2-18:1) → 2 H+ + phosphate + 1-phosphatidyl-1D-myo-inositol 3-phosphate (1-16:0, 2-18:1) | cytoplasm | - | INP52 or INP53 | -
PI 3-P phosphatase (1-16:0, 2-18:1), cell envelope | H2O + 1-phosphatidyl-1D-myo-inositol 3-phosphate (1-16:0, 2-18:1) → 2 H+ + 1-phosphatidyl-1D-myo-inositol (1-16:0, 2-18:1) + phosphate | cytoplasm | - | INP52 or INP53 | -
PI 3,5-P2 phosphatase (1-16:1, 2-18:1), cell envelope | H2O + 1-phosphatidyl-1D-myo-inositol 3,5-bisphosphate (1-16:1, 2-18:1) → 2 H+ + phosphate + 1-phosphatidyl-1D-myo-inositol 3-phosphate (1-16:1, 2-18:1) | cytoplasm | - | INP52 or INP53 | -
PI 3-P phosphatase (1-16:1, 2-18:1), cell envelope | H2O + 1-phosphatidyl-1D-myo-inositol 3-phosphate (1-16:1, 2-18:1) → 2 H+ + 1-phosphatidyl-1D-myo-inositol (1-16:1, 2-18:1) + phosphate | cytoplasm | - | INP52 or INP53 | -
PI 3,5-P2 phosphatase (1-18:0, 2-18:1), cell envelope | H2O + 1-phosphatidyl-1D-myo-inositol 3,5-bisphosphate (1-18:0, 2-18:1) → 2 H+ + phosphate + 1-phosphatidyl-1D-myo-inositol 3-phosphate (1-18:0, 2-18:1) | cytoplasm | - | INP52 or INP53 | -
PI 3-P phosphatase (1-18:0, 2-18:1), cell envelope | H2O + 1-phosphatidyl-1D-myo-inositol 3-phosphate (1-18:0, 2-18:1) → 2 H+ + 1-phosphatidyl-1D-myo-inositol (1-18:0, 2-18:1) + phosphate | cytoplasm | - | INP52 or INP53 | -
PI 3,5-P2 phosphatase (1-18:1, 2-18:1), cell envelope | H2O + 1-phosphatidyl-1D-myo-inositol 3,5-bisphosphate (1-18:1, 2-18:1) → 2 H+ + phosphate + 1-phosphatidyl-1D-myo-inositol 3-phosphate (1-18:1, 2-18:1) | cytoplasm | - | INP52 or INP53 | -
PI 3-P phosphatase (1-18:1, 2-18:1), cell envelope | H2O + 1-phosphatidyl-1D-myo-inositol 3-phosphate (1-18:1, 2-18:1) → 2 H+ + 1-phosphatidyl-1D-myo-inositol (1-18:1, 2-18:1) + phosphate | cytoplasm | - | INP52 or INP53 | -
PI 3,5-P2 phosphatase (1-16:0, 2-16:1), cytoplasm | H2O + 1-phosphatidyl-1D-myo-inositol 3,5-bisphosphate (1-16:0, 2-16:1) → 2 H+ + phosphate + 1-phosphatidyl-1D-myo-inositol 3-phosphate (1-16:0, 2-16:1) | cytoplasm | - | INP52 or INP53 | -
PI 3-P phosphatase (1-16:0, 2-16:1), cytoplasm | H2O + 1-phosphatidyl-1D-myo-inositol 3-phosphate (1-16:0, 2-16:1) → 2 H+ + phosphate + 1-phosphatidyl-1D-myo-inositol (1-16:0, 2-16:1) | cytoplasm | - | YMR1 or INP52 or INP53 | -
PI 3,5-P2 phosphatase (1-16:1, 2-16:1), cytoplasm | H2O + 1-phosphatidyl-1D-myo-inositol 3,5-bisphosphate (1-16:1, 2-16:1) → 2 H+ + phosphate + 1-phosphatidyl-1D-myo-inositol 3-phosphate (1-16:1, 2-16:1) | cytoplasm | - | INP52 or INP53 | -
PI 3-P phosphatase (1-16:1, 2-16:1), cytoplasm | H2O + 1-phosphatidyl-1D-myo-inositol 3-phosphate (1-16:1, 2-16:1) → 2 H+ + phosphate + 1-phosphatidyl-1D-myo-inositol (1-16:1, 2-16:1) | cytoplasm | - | YMR1 or INP52 or INP53 | -
PI 3,5-P2 phosphatase (1-18:0, 2-16:1), cytoplasm | H2O + 1-phosphatidyl-1D-myo-inositol 3,5-bisphosphate (1-18:0, 2-16:1) → 2 H+ + phosphate + 1-phosphatidyl-1D-myo-inositol 3-phosphate (1-18:0, 2-16:1) | cytoplasm | - | INP52 or INP53 | -
PI 3-P phosphatase (1-18:0, 2-16:1), cytoplasm | H2O + 1-phosphatidyl-1D-myo-inositol 3-phosphate (1-18:0, 2-16:1) → 2 H+ + phosphate + 1-phosphatidyl-1D-myo-inositol (1-18:0, 2-16:1) | cytoplasm | - | YMR1 or INP52 or INP53 | -
PI 3,5-P2 phosphatase (1-18:1, 2-16:1), cytoplasm | H2O + 1-phosphatidyl-1D-myo-inositol 3,5-bisphosphate (1-18:1, 2-16:1) → 2 H+ + phosphate + 1-phosphatidyl-1D-myo-inositol 3-phosphate (1-18:1, 2-16:1) | cytoplasm | - | INP52 or INP53 | -
PI 3-P phosphatase (1-18:1, 2-16:1), cytoplasm | H2O + 1-phosphatidyl-1D-myo-inositol 3-phosphate (1-18:1, 2-16:1) → 2 H+ + phosphate + 1-phosphatidyl-1D-myo-inositol (1-18:1, 2-16:1) | cytoplasm | - | YMR1 or INP52 or INP53 | -
PI 3,5-P2 phosphatase (1-16:0, 2-18:1), cytoplasm | H2O + 1-phosphatidyl-1D-myo-inositol 3,5-bisphosphate (1-16:0, 2-18:1) → 2 H+ + phosphate + 1-phosphatidyl-1D-myo-inositol 3-phosphate (1-16:0, 2-18:1) | cytoplasm | - | INP52 or INP53 | -
PI 3-P phosphatase (1-16:0, 2-18:1), cytoplasm | H2O + 1-phosphatidyl-1D-myo-inositol 3-phosphate (1-16:0, 2-18:1) → 2 H+ + phosphate + 1-phosphatidyl-1D-myo-inositol (1-16:0, 2-18:1) | cytoplasm | - | YMR1 or INP52 or INP53 | -
PI 3,5-P2 phosphatase (1-16:1, 2-18:1), cytoplasm | H2O + 1-phosphatidyl-1D-myo-inositol 3,5-bisphosphate (1-16:1, 2-18:1) → 2 H+ + phosphate + 1-phosphatidyl-1D-myo-inositol 3-phosphate (1-16:1, 2-18:1) | cytoplasm | - | INP52 or INP53 | -
PI 3-P phosphatase (1-16:1, 2-18:1), cytoplasm | H2O + 1-phosphatidyl-1D-myo-inositol 3-phosphate (1-16:1, 2-18:1) → 2 H+ + phosphate + 1-phosphatidyl-1D-myo-inositol (1-16:1, 2-18:1) | cytoplasm | - | YMR1 or INP52 or INP53 | -
PI 3,5-P2 phosphatase (1-18:0, 2-18:1), cytoplasm | H2O + 1-phosphatidyl-1D-myo-inositol 3,5-bisphosphate (1-18:0, 2-18:1) → 2 H+ + phosphate + 1-phosphatidyl-1D-myo-inositol 3-phosphate (1-18:0, 2-18:1) | cytoplasm | - | INP52 or INP53 | -
PI 3-P phosphatase (1-18:0, 2-18:1), cytoplasm | H2O + 1-phosphatidyl-1D-myo-inositol 3-phosphate (1-18:0, 2-18:1) → 2 H+ + phosphate + 1-phosphatidyl-1D-myo-inositol (1-18:0, 2-18:1) | cytoplasm | - | YMR1 or INP52 or INP53 | -
PI 3,5-P2 phosphatase (1-18:1, 2-18:1), cytoplasm | H2O + 1-phosphatidyl-1D-myo-inositol 3,5-bisphosphate (1-18:1, 2-18:1) → 2 H+ + phosphate + 1-phosphatidyl-1D-myo-inositol 3-phosphate (1-18:1, 2-18:1) | cytoplasm | - | INP52 or INP53 | -
PI 3-P phosphatase (1-18:1, 2-18:1), cytoplasm | H2O + 1-phosphatidyl-1D-myo-inositol 3-phosphate (1-18:1, 2-18:1) → 2 H+ + phosphate + 1-phosphatidyl-1D-myo-inositol (1-18:1, 2-18:1) | cytoplasm | - | YMR1 or INP52 or INP53 | -
PI 4,5-P2 phosphatase (1-16:0, 2-16:1), cytoplasm | H2O + 1-phosphatidyl-1D-myo-inositol 4,5-bisphosphate (1-16:0, 2-16:1) → 2 H+ + phosphate + 1-phosphatidyl-1D-myo-inositol 4-phosphate (1-16:0, 2-16:1) | cytoplasm | - | INP51 or INP52 or INP53 | -
PI 4-P phosphatase (1-16:0, 2-16:1), cytoplasm | H2O + 1-phosphatidyl-1D-myo-inositol 4-phosphate (1-16:0, 2-16:1) → 2 H+ + phosphate + 1-phosphatidyl-1D-myo-inositol (1-16:0, 2-16:1) | cytoplasm | - | INP52 or INP53 | -
PI 4,5-P2 phosphatase (1-16:1, 2-16:1), cytoplasm | H2O + 1-phosphatidyl-1D-myo-inositol 4,5-bisphosphate (1-16:1, 2-16:1) → 2 H+ + phosphate + 1-phosphatidyl-1D-myo-inositol 4-phosphate (1-16:1, 2-16:1) | cytoplasm | - | INP51 or INP52 or INP53 | -
PI 4-P phosphatase (1-16:1, 2-16:1), cytoplasm | H2O + 1-phosphatidyl-1D-myo-inositol 4-phosphate (1-16:1, 2-16:1) → 2 H+ + phosphate + 1-phosphatidyl-1D-myo-inositol (1-16:1, 2-16:1) | cytoplasm | - | INP52 or INP53 | -
PI 4,5-P2 phosphatase (1-18:0, 2-16:1), cytoplasm | H2O + 1-phosphatidyl-1D-myo-inositol 4,5-bisphosphate (1-18:0, 2-16:1) → 2 H+ + phosphate + 1-phosphatidyl-1D-myo-inositol 4-phosphate (1-18:0, 2-16:1) | cytoplasm | - | INP51 or INP52 or INP53 | -
PI 4-P phosphatase (1-18:0, 2-16:1), cytoplasm | H2O + 1-phosphatidyl-1D-myo-inositol 4-phosphate (1-18:0, 2-16:1) → 2 H+ + phosphate + 1-phosphatidyl-1D-myo-inositol (1-18:0, 2-16:1) | cytoplasm | - | INP52 or INP53 | -
PI 4,5-P2 phosphatase (1-18:1, 2-16:1), cytoplasm | H2O + 1-phosphatidyl-1D-myo-inositol 4,5-bisphosphate (1-18:1, 2-16:1) → 2 H+ + phosphate + 1-phosphatidyl-1D-myo-inositol 4-phosphate (1-18:1, 2-16:1) | cytoplasm | - | INP51 or INP52 or INP53 | -
PI 4-P phosphatase (1-18:1, 2-16:1), cytoplasm | H2O + 1-phosphatidyl-1D-myo-inositol 4-phosphate (1-18:1, 2-16:1) → 2 H+ + phosphate + 1-phosphatidyl-1D-myo-inositol (1-18:1, 2-16:1) | cytoplasm | - | INP52 or INP53 | -
PI 4,5-P2 phosphatase (1-16:0, 2-18:1), cytoplasm | H2O + 1-phosphatidyl-1D-myo-inositol 4,5-bisphosphate (1-16:0, 2-18:1) → 2 H+ + phosphate + 1-phosphatidyl-1D-myo-inositol 4-phosphate (1-16:0, 2-18:1) | cytoplasm | - | INP51 or INP52 or INP53 | -
PI 4-P phosphatase (1-16:0, 2-18:1), cytoplasm | H2O + 1-phosphatidyl-1D-myo-inositol 4-phosphate (1-16:0, 2-18:1) → 2 H+ + phosphate + 1-phosphatidyl-1D-myo-inositol (1-16:0, 2-18:1) | cytoplasm | - | INP52 or INP53 | -
PI 4,5-P2 phosphatase (1-16:1, 2-18:1), cytoplasm | H2O + 1-phosphatidyl-1D-myo-inositol 4,5-bisphosphate (1-16:1, 2-18:1) → 2 H+ + phosphate + 1-phosphatidyl-1D-myo-inositol 4-phosphate (1-16:1, 2-18:1) | cytoplasm | - | INP51 or INP52 or INP53 | -
PI 4-P phosphatase (1-16:1, 2-18:1), cytoplasm | H2O + 1-phosphatidyl-1D-myo-inositol 4-phosphate (1-16:1, 2-18:1) → 2 H+ + phosphate + 1-phosphatidyl-1D-myo-inositol (1-16:1, 2-18:1) | cytoplasm | - | INP52 or INP53 | -
PI 4,5-P2 phosphatase (1-18:0, 2-18:1), cytoplasm | H2O + 1-phosphatidyl-1D-myo-inositol 4,5-bisphosphate (1-18:0, 2-18:1) → 2 H+ + phosphate + 1-phosphatidyl-1D-myo-inositol 4-phosphate (1-18:0, 2-18:1) | cytoplasm | - | INP51 or INP52 or INP53 | -
PI 4-P phosphatase (1-18:0, 2-18:1), cytoplasm | H2O + 1-phosphatidyl-1D-myo-inositol 4-phosphate (1-18:0, 2-18:1) → 2 H+ + phosphate + 1-phosphatidyl-1D-myo-inositol (1-18:0, 2-18:1) | cytoplasm | - | INP52 or INP53 | -
PI 4,5-P2 phosphatase (1-18:1, 2-18:1), cytoplasm | H2O + 1-phosphatidyl-1D-myo-inositol 4,5-bisphosphate (1-18:1, 2-18:1) → 2 H+ + phosphate + 1-phosphatidyl-1D-myo-inositol 4-phosphate (1-18:1, 2-18:1) | cytoplasm | - | INP51 or INP52 or INP53 | -
PI 4-P phosphatase (1-18:1, 2-18:1), cytoplasm | H2O + 1-phosphatidyl-1D-myo-inositol 4-phosphate (1-18:1, 2-18:1) → 2 H+ + phosphate + 1-phosphatidyl-1D-myo-inositol (1-18:1, 2-18:1) | cytoplasm | - | INP52 or INP53 | -
PI 4-P 5-kinase (1-16:0, 2-16:1), cell envelope | H+ + ATP + 1-phosphatidyl-1D-myo-inositol 4-phosphate (1-16:0, 2-16:1) → ADP + 1-phosphatidyl-1D-myo-inositol 4,5-bisphosphate (1-16:0, 2-16:1) | cytoplasm | - | MSS4 | -
PI 4,5-P2 phosphatase (1-16:0, 2-16:1), cell envelope | 1-phosphatidyl-1D-myo-inositol 4,5-bisphosphate (1-16:0, 2-16:1) + H2O → 2 H+ + 1-phosphatidyl-1D-myo-inositol 4-phosphate (1-16:0, 2-16:1) + phosphate | cytoplasm | - | INP51 or INP52 or INP53 | -
PI 4-P phosphatase (1-16:0, 2-16:1), cell envelope | 1-phosphatidyl-1D-myo-inositol 4-phosphate (1-16:0, 2-16:1) + H2O → 2 H+ + 1-phosphatidyl-1D-myo-inositol (1-16:0, 2-16:1) + phosphate | cytoplasm | - | INP52 or INP53 | -
PI 4-P 5-kinase (1-16:1, 2-16:1), cell envelope | H+ + ATP + 1-phosphatidyl-1D-myo-inositol 4-phosphate (1-16:1, 2-16:1) → ADP + 1-phosphatidyl-1D-myo-inositol 4,5-bisphosphate (1-16:1, 2-16:1) | cytoplasm | - | MSS4 | -
PI 4,5-P2 phosphatase (1-16:1, 2-16:1), cell envelope | 1-phosphatidyl-1D-myo-inositol 4,5-bisphosphate (1-16:1, 2-16:1) + H2O → 2 H+ + 1-phosphatidyl-1D-myo-inositol 4-phosphate (1-16:1, 2-16:1) + phosphate | cytoplasm | - | INP51 or INP52 or INP53 | -
PI 4-P phosphatase (1-16:1, 2-16:1), cell envelope | 1-phosphatidyl-1D-myo-inositol 4-phosphate (1-16:1, 2-16:1) + H2O → 2 H+ + 1-phosphatidyl-1D-myo-inositol (1-16:1, 2-16:1) + phosphate | cytoplasm | - | INP52 or INP53 | -
PI 4-P 5-kinase (1-18:0, 2-16:1), cell envelope | H+ + ATP + 1-phosphatidyl-1D-myo-inositol 4-phosphate (1-18:0, 2-16:1) → ADP + 1-phosphatidyl-1D-myo-inositol 4,5-bisphosphate (1-18:0, 2-16:1) | cytoplasm | - | MSS4 | -
PI 4,5-P2 phosphatase (1-18:0, 2-16:1), cell envelope | 1-phosphatidyl-1D-myo-inositol 4,5-bisphosphate (1-18:0, 2-16:1) + H2O → 2 H+ + 1-phosphatidyl-1D-myo-inositol 4-phosphate (1-18:0, 2-16:1) + phosphate | cytoplasm | - | INP51 or INP52 or INP53 | -
PI 4-P phosphatase (1-18:0, 2-16:1), cell envelope | 1-phosphatidyl-1D-myo-inositol 4-phosphate (1-18:0, 2-16:1) + H2O → 2 H+ + 1-phosphatidyl-1D-myo-inositol (1-18:0, 2-16:1) + phosphate | cytoplasm | - | INP52 or INP53 | -
PI 4-P 5-kinase (1-18:1, 2-16:1), cell envelope | H+ + ATP + 1-phosphatidyl-1D-myo-inositol 4-phosphate (1-18:1, 2-16:1) → ADP + 1-phosphatidyl-1D-myo-inositol 4,5-bisphosphate (1-18:1, 2-16:1) | cytoplasm | - | MSS4 | -
PI 4,5-P2 phosphatase (1-18:1, 2-16:1), cell envelope | 1-phosphatidyl-1D-myo-inositol 4,5-bisphosphate (1-18:1, 2-16:1) + H2O → 2 H+ + 1-phosphatidyl-1D-myo-inositol 4-phosphate (1-18:1, 2-16:1) + phosphate | cytoplasm | - | INP51 or INP52 or INP53 | -
PI 4-P phosphatase (1-18:1, 2-16:1), cell envelope | 1-phosphatidyl-1D-myo-inositol 4-phosphate (1-18:1, 2-16:1) + H2O → 2 H+ + 1-phosphatidyl-1D-myo-inositol (1-18:1, 2-16:1) + phosphate | cytoplasm | - | INP52 or INP53 | -
PI 4-P 5-kinase (1-16:0, 2-18:1), cell envelope | H+ + ATP + 1-phosphatidyl-1D-myo-inositol 4-phosphate (1-16:0, 2-18:1) → ADP + 1-phosphatidyl-1D-myo-inositol 4,5-bisphosphate (1-16:0, 2-18:1) | cytoplasm | - | MSS4 | -
PI 4,5-P2 phosphatase (1-16:0, 2-18:1), cell envelope | 1-phosphatidyl-1D-myo-inositol 4,5-bisphosphate (1-16:0, 2-18:1) + H2O → 2 H+ + 1-phosphatidyl-1D-myo-inositol 4-phosphate (1-16:0, 2-18:1) + phosphate | cytoplasm | - | INP51 or INP52 or INP53 | -
PI 4-P phosphatase (1-16:0, 2-18:1), cell envelope | 1-phosphatidyl-1D-myo-inositol 4-phosphate (1-16:0, 2-18:1) + H2O → 2 H+ + 1-phosphatidyl-1D-myo-inositol (1-16:0, 2-18:1) + phosphate | cytoplasm | - | INP52 or INP53 | -
PI 4-P 5-kinase (1-16:1, 2-18:1), cell envelope | H+ + ATP + 1-phosphatidyl-1D-myo-inositol 4-phosphate (1-16:1, 2-18:1) → ADP + 1-phosphatidyl-1D-myo-inositol 4,5-bisphosphate (1-16:1, 2-18:1) | cytoplasm | - | MSS4 | -
PI 4,5-P2 phosphatase (1-16:1, 2-18:1), cell envelope | 1-phosphatidyl-1D-myo-inositol 4,5-bisphosphate (1-16:1, 2-18:1) + H2O → 2 H+ + 1-phosphatidyl-1D-myo-inositol 4-phosphate (1-16:1, 2-18:1) + phosphate | cytoplasm | - | INP51 or INP52 or INP53 | -
PI 4-P phosphatase (1-16:1, 2-18:1), cell envelope | 1-phosphatidyl-1D-myo-inositol 4-phosphate (1-16:1, 2-18:1) + H2O → 2 H+ + 1-phosphatidyl-1D-myo-inositol (1-16:1, 2-18:1) + phosphate | cytoplasm | - | INP52 or INP53 | -
PI 4-P 5-kinase (1-18:0, 2-18:1), cell envelope | H+ + ATP + 1-phosphatidyl-1D-myo-inositol 4-phosphate (1-18:0, 2-18:1) → ADP + 1-phosphatidyl-1D-myo-inositol 4,5-bisphosphate (1-18:0, 2-18:1) | cytoplasm | - | MSS4 | -
PI 4,5-P2 phosphatase (1-18:0, 2-18:1), cell envelope | 1-phosphatidyl-1D-myo-inositol 4,5-bisphosphate (1-18:0, 2-18:1) + H2O → 2 H+ + 1-phosphatidyl-1D-myo-inositol 4-phosphate (1-18:0, 2-18:1) + phosphate | cytoplasm | - | INP51 or INP52 or INP53 | -
PI 4-P phosphatase (1-18:0, 2-18:1), cell envelope | 1-phosphatidyl-1D-myo-inositol 4-phosphate (1-18:0, 2-18:1) + H2O → 2 H+ + 1-phosphatidyl-1D-myo-inositol (1-18:0, 2-18:1) + phosphate | cytoplasm | - | INP52 or INP53 | -
PI 4-P 5-kinase (1-18:1, 2-18:1), cell envelope | H+ + ATP + 1-phosphatidyl-1D-myo-inositol 4-phosphate (1-18:1, 2-18:1) → ADP + 1-phosphatidyl-1D-myo-inositol 4,5-bisphosphate (1-18:1, 2-18:1) | cytoplasm | - | MSS4 | -
PI 4,5-P2 phosphatase (1-18:1, 2-18:1), cell envelope | 1-phosphatidyl-1D-myo-inositol 4,5-bisphosphate (1-18:1, 2-18:1) + H2O → 2 H+ + 1-phosphatidyl-1D-myo-inositol 4-phosphate (1-18:1, 2-18:1) + phosphate | cytoplasm | - | INP51 or INP52 or INP53 | -
PI 4-P phosphatase (1-18:1, 2-18:1), cell envelope | 1-phosphatidyl-1D-myo-inositol 4-phosphate (1-18:1, 2-18:1) + H2O → 2 H+ + 1-phosphatidyl-1D-myo-inositol (1-18:1, 2-18:1) + phosphate | cytoplasm | - | INP52 or INP53 | -